gapfilled_cpd11462_c0 (C-CoMP-STC/GEM-mit1002): Glycerophospholipid metabolism
Organism: an organism or community that the file does not name
5 reactions and 3 genes.
The model file names no subsystems; reactions are grouped by the subsystem or pathway that their identifiers have in BiGG, VMH, KEGG or MetaCyc, so a group may be only a fragment of its pathway.

reaction | equation | compartment | EC | gene rule | PMID
sn-Glycero-3-phosphocholine glycerophosphohydrolase | H2O + Glycerophosphocholine -> H+ + Glycerol-3-phosphate + Choline | cytosol | 3.1.4.2, 3.1.4.46 | 478 | -
sn-Glycerol-3-phosphate:NADP+ 2-oxidoreductase | NADP + Glycerol-3-phosphate <-> NADPH + H+ + Glycerone-phosphate | cytosol | 1.1.1.94 | 471 | -
sn-Glycerol-3-phosphate:NAD+ 2-oxidoreductase | NAD + Glycerol-3-phosphate <-> NADH + H+ + Glycerone-phosphate | cytosol | 1.1.1.8, 1.1.1.94 | 471 | -
sn-Glycerol-3-phosphate:(acceptor) 2-oxidoreductase | FAD + H+ + Glycerol-3-phosphate <-> Glycerone-phosphate + FADH2 | cytosol | 1.1.5.3, 1.1.99.5 | 193 | -
sn-Glycero-3-phosphoethanolamine glycerophosphohydrolase | H2O + Glycerophosphoethanolamine -> H+ + Glycerol-3-phosphate + Aminoethanol | cytosol | 3.1.4.2, 3.1.4.46 | 478 | -

Genes: 471, 478, 193